Metabolic pathways - Cupriavidus pinatubonensis JMP134 (part 2 of 10)
KEGG pathway reu01100
Organism: Cupriavidus pinatubonensis JMP134 (Prokaryotes > Bacteria > Betaproteobacteria > Cupriavidus)
Derived from the reference map by orthology, which does not show that the pathway is active here.

De novo purine biosynthesis, PRPP + glutamine => IMP (module M00048, complete in this genome)
(4) 5'-Phosphoribosyl-N-formylglycinamide <=> 2-(Formamido)-N1-(5'-phosphoribosyl)acetamidine. ATP + 5'-Phosphoribosyl-N-formylglycinamide + L-Glutamine + H2O <=> ADP + Orthophosphate + 2-(Formamido)-N1-(5'-phosphoribosyl)acetamidine + L-Glutamate (R04463, EC 6.3.5.3). Catalysed by phosphoribosylformylglycinamidine synthase: Reut_A1390.
(5) 2-(Formamido)-N1-(5'-phosphoribosyl)acetamidine <=> Aminoimidazole ribotide. ATP + 2-(Formamido)-N1-(5'-phosphoribosyl)acetamidine <=> ADP + Orthophosphate + Aminoimidazole ribotide (R04208, EC 6.3.3.1). Catalysed by phosphoribosylformylglycinamidine cyclo-ligase: Reut_A2773.
(6) Aminoimidazole ribotide <=> 5-Carboxyamino-1-(5-phospho-D-ribosyl)imidazole. ATP + Aminoimidazole ribotide + HCO3- <=> ADP + Orthophosphate + 5-Carboxyamino-1-(5-phospho-D-ribosyl)imidazole (R07404, EC 6.3.4.18). Catalysed by 5-(carboxyamino)imidazole ribonucleotide synthase: Reut_A0554.
(7) 5-Carboxyamino-1-(5-phospho-D-ribosyl)imidazole <=> 1-(5-Phospho-D-ribosyl)-5-amino-4-imidazolecarboxylate (R07405, EC 5.4.99.18). Catalysed by 5-(carboxyamino)imidazole ribonucleotide mutase: Reut_A0555.
(8) 1-(5-Phospho-D-ribosyl)-5-amino-4-imidazolecarboxylate <=> 1-(5'-Phosphoribosyl)-5-amino-4-(N-succinocarboxamide)-imidazole. ATP + 1-(5-Phospho-D-ribosyl)-5-amino-4-imidazolecarboxylate + L-Aspartate <=> ADP + Orthophosphate + 1-(5'-Phosphoribosyl)-5-amino-4-(N-succinocarboxamide)-imidazole (R04591, EC 6.3.2.6). Catalysed by phosphoribosylaminoimidazole-succinocarboxamide synthase: Reut_A0556.
(9) 1-(5'-Phosphoribosyl)-5-amino-4-(N-succinocarboxamide)-imidazole <=> 1-(5'-Phosphoribosyl)-5-amino-4-imidazolecarboxamide. 1-(5'-Phosphoribosyl)-5-amino-4-(N-succinocarboxamide)-imidazole <=> Fumarate + 1-(5'-Phosphoribosyl)-5-amino-4-imidazolecarboxamide (R04559, EC 4.3.2.2). Catalysed by adenylosuccinate lyase: Reut_A2819.
(10) 1-(5'-Phosphoribosyl)-5-amino-4-imidazolecarboxamide <=> 1-(5'-Phosphoribosyl)-5-formamido-4-imidazolecarboxamide. 10-Formyltetrahydrofolate + 1-(5'-Phosphoribosyl)-5-amino-4-imidazolecarboxamide <=> Tetrahydrofolate + 1-(5'-Phosphoribosyl)-5-formamido-4-imidazolecarboxamide (R04560, EC 2.1.2.3). Catalysed by phosphoribosylaminoimidazolecarboxamide formyltransferase / IMP cyclohydrolase: Reut_A0487.
(11) 1-(5'-Phosphoribosyl)-5-formamido-4-imidazolecarboxamide <=> IMP. IMP + H2O <=> 1-(5'-Phosphoribosyl)-5-formamido-4-imidazolecarboxamide (R01127, EC 3.5.4.10). Catalysed by phosphoribosylaminoimidazolecarboxamide formyltransferase / IMP cyclohydrolase: Reut_A0487.

Valine/isoleucine biosynthesis, pyruvate => valine / 2-oxobutanoate => isoleucine (module M00019, complete in this genome)
(1) Pyruvate <=> (S)-2-Acetolactate. (S)-2-Acetolactate + CO2 <=> 2 Pyruvate (R00226, EC 2.2.1.6). Catalysed by acetolactate synthase I/II/III large subunit: Reut_A0947, Reut_A1497, Reut_B3510, Reut_B3575, Reut_B4490; acetolactate synthase I/III small subunit: Reut_A0948.
(2) (S)-2-Acetolactate <=> 3-Hydroxy-3-methyl-2-oxobutanoic acid (R05071, EC 1.1.1.86). Catalysed by ketol-acid reductoisomerase: Reut_A0949.
(3) 3-Hydroxy-3-methyl-2-oxobutanoic acid => (R)-2,3-Dihydroxy-3-methylbutanoate. (R)-2,3-Dihydroxy-3-methylbutanoate + NADP+ <=> 3-Hydroxy-3-methyl-2-oxobutanoic acid + NADPH + H+ (R04440, EC 1.1.1.86). Catalysed by ketol-acid reductoisomerase: Reut_A0949.
  Alternative to steps 2-3: (S)-2-Acetolactate => (R)-2,3-Dihydroxy-3-methylbutanoate. (R)-2,3-Dihydroxy-3-methylbutanoate + NADP+ <=> (S)-2-Acetolactate + NADPH + H+ (R04439, EC 1.1.1.86). Catalysed by ketol-acid reductoisomerase: Reut_A0949.
(4) (R)-2,3-Dihydroxy-3-methylbutanoate <=> 3-Methyl-2-oxobutanoic acid. (R)-2,3-Dihydroxy-3-methylbutanoate <=> 3-Methyl-2-oxobutanoic acid + H2O (R04441, EC 4.2.1.9). Catalysed by dihydroxy-acid dehydratase: Reut_A0639, Reut_A2432, Reut_C5894.
(5) 3-Methyl-2-oxobutanoic acid <=> L-Valine. L-Valine + 2-Oxoglutarate <=> 3-Methyl-2-oxobutanoic acid + L-Glutamate (R01214, EC 2.6.1.42). Catalysed by branched-chain amino acid aminotransferase: Reut_B4282.
(6) New starting compound: 2-Oxobutanoate <=> (S)-2-Aceto-2-hydroxybutanoate. Pyruvate + 2-Oxobutanoate <=> (S)-2-Aceto-2-hydroxybutanoate + CO2 (R08648, EC 2.2.1.6). Catalysed by acetolactate synthase I/II/III large subunit: Reut_A0947, Reut_A1497, Reut_B3510, Reut_B3575, Reut_B4490; acetolactate synthase I/III small subunit: Reut_A0948.
(7) (S)-2-Aceto-2-hydroxybutanoate <=> (R)-3-Hydroxy-3-methyl-2-oxopentanoate (R05069, EC 1.1.1.86). Catalysed by ketol-acid reductoisomerase: Reut_A0949.
(8) (R)-3-Hydroxy-3-methyl-2-oxopentanoate => (R)-2,3-Dihydroxy-3-methylpentanoate. (R)-2,3-Dihydroxy-3-methylpentanoate + NADP+ <=> (R)-3-Hydroxy-3-methyl-2-oxopentanoate + NADPH + H+ (R05068, EC 1.1.1.86). Catalysed by ketol-acid reductoisomerase: Reut_A0949.
(9) (R)-2,3-Dihydroxy-3-methylpentanoate <=> (S)-3-Methyl-2-oxopentanoic acid. (R)-2,3-Dihydroxy-3-methylpentanoate <=> (S)-3-Methyl-2-oxopentanoic acid + H2O (R05070, EC 4.2.1.9). Catalysed by dihydroxy-acid dehydratase: Reut_A0639, Reut_A2432, Reut_C5894.
(10) (S)-3-Methyl-2-oxopentanoic acid <=> L-Isoleucine. L-Isoleucine + 2-Oxoglutarate <=> (S)-3-Methyl-2-oxopentanoic acid + L-Glutamate (R02199, EC 2.6.1.42). Catalysed by branched-chain amino acid aminotransferase: Reut_B4282.

Heme biosynthesis, plants and bacteria, glutamate => heme (module M00121, complete in this genome)
(1) L-Glutamate <=> L-Glutamyl-tRNA(Glu). tRNA(Glu) + L-Glutamate + ATP <=> L-Glutamyl-tRNA(Glu) + Diphosphate + AMP (R05578, EC 6.1.1.17). Catalysed by glutamyl-tRNA synthetase: Reut_A2123.
(2) L-Glutamyl-tRNA(Glu) <=> (S)-4-Amino-5-oxopentanoate. L-Glutamyl-tRNA(Glu) + NADPH + H+ <=> (S)-4-Amino-5-oxopentanoate + tRNA(Glu) + NADP+ (R04109, EC 1.2.1.70). Catalysed by glutamyl-tRNA reductase: Reut_A3043.
(3) (S)-4-Amino-5-oxopentanoate <=> 5-Aminolevulinate. 5-Aminolevulinate <=> (S)-4-Amino-5-oxopentanoate (R02272, EC 5.4.3.8). Catalysed by glutamate-1-semialdehyde 2,1-aminomutase: Reut_A2625.
(4) 5-Aminolevulinate <=> Porphobilinogen. 2 5-Aminolevulinate <=> Porphobilinogen + 2 H2O (R00036, EC 4.2.1.24). Catalysed by porphobilinogen synthase: Reut_A3149.
(5) Porphobilinogen <=> Hydroxymethylbilane. 4 Porphobilinogen + H2O <=> Hydroxymethylbilane + 4 Ammonia (R00084, EC 2.5.1.61). Catalysed by hydroxymethylbilane synthase: Reut_A0700.
(6) Hydroxymethylbilane <=> Uroporphyrinogen III. Hydroxymethylbilane <=> Uroporphyrinogen III + H2O (R03165, EC 4.2.1.75). Catalysed by uroporphyrinogen III methyltransferase / synthase: Reut_A0701.
(7) Uroporphyrinogen III <=> Coproporphyrinogen III. Uroporphyrinogen III <=> Coproporphyrinogen III + 4 CO2 (R03197, EC 4.1.1.37). Catalysed by uroporphyrinogen decarboxylase: Reut_A3342, Reut_B5441.
(8) Coproporphyrinogen III <=> Protoporphyrinogen IX. Coproporphyrinogen III + Oxygen <=> Protoporphyrinogen IX + 2 CO2 + 2 H2O (R03220, EC 1.3.3.3). Catalysed by coproporphyrinogen III oxidase: Reut_A2524. Alternatively: Coproporphyrinogen III + 2 S-Adenosyl-L-methionine <=> Protoporphyrinogen IX + 2 CO2 + 2 L-Methionine + 2 5'-Deoxyadenosine (R06895, EC 1.3.98.3). Catalysed by oxygen-independent coproporphyrinogen III oxidase: Reut_A3323.
(9) Protoporphyrinogen IX <=> Protoporphyrin. Protoporphyrinogen IX + 3 Acceptor <=> Protoporphyrin + 3 Reduced acceptor (R12605, EC 1.3.99.-). Catalysed by protoporphyrinogen IX oxidase: Reut_A2830.
(10) Protoporphyrin <=> Heme. Protoporphyrin + Fe2+ <=> Heme + 2 H+ (R00310, EC 4.98.1.1). Catalysed by protoporphyrin/coproporphyrin ferrochelatase: Reut_A1037.

Histidine biosynthesis, PRPP => histidine (module M00026, complete in this genome)
(1) 5-Phospho-alpha-D-ribose 1-diphosphate <=> 1-(5-Phospho-D-ribosyl)-ATP. 1-(5-Phospho-D-ribosyl)-ATP + Diphosphate <=> ATP + 5-Phospho-alpha-D-ribose 1-diphosphate (R01071, EC 2.4.2.17). Catalysed by ATP phosphoribosyltransferase: Reut_A3112; ATP phosphoribosyltransferase regulatory subunit: Reut_A2077.
(2) 1-(5-Phospho-D-ribosyl)-ATP <=> Phosphoribosyl-AMP. 1-(5-Phospho-D-ribosyl)-ATP + H2O <=> Phosphoribosyl-AMP + Diphosphate (R04035, EC 3.6.1.31). Catalysed by phosphoribosyl-ATP pyrophosphohydrolase: Reut_A3103.
(3) Phosphoribosyl-AMP <=> 5-(5-Phospho-D-ribosylaminoformimino)-1-(5-phosphoribosyl)-imidazole-4-carboxamide. Phosphoribosyl-AMP + H2O <=> 5-(5-Phospho-D-ribosylaminoformimino)-1-(5-phosphoribosyl)-imidazole-4-carboxamide (R04037, EC 3.5.4.19). Catalysed by phosphoribosyl-AMP cyclohydrolase: Reut_A3104.
(4) 5-(5-Phospho-D-ribosylaminoformimino)-1-(5-phosphoribosyl)-imidazole-4-carboxamide <=> N-(5'-Phospho-D-1'-ribulosylformimino)-5-amino-1-(5''-phospho-D-ribosyl)-4-imidazolecarboxamide (R04640, EC 5.3.1.16). Catalysed by phosphoribosylformimino-5-aminoimidazole carboxamide ribotide isomerase: Reut_A3106.
(5) N-(5'-Phospho-D-1'-ribulosylformimino)-5-amino-1-(5''-phospho-D-ribosyl)-4-imidazolecarboxamide <=> D-erythro-1-(Imidazol-4-yl)glycerol 3-phosphate. N-(5'-Phospho-D-1'-ribulosylformimino)-5-amino-1-(5''-phospho-D-ribosyl)-4-imidazolecarboxamide + L-Glutamine <=> D-erythro-1-(Imidazol-4-yl)glycerol 3-phosphate + 1-(5'-Phosphoribosyl)-5-amino-4-imidazolecarboxamide + L-Glutamate (R04558, EC 4.3.2.10). Catalysed by imidazole glycerol-phosphate synthase subunit HisF: Reut_A3105; imidazole glycerol-phosphate synthase subunit HisH: Reut_A3107.
(6) D-erythro-1-(Imidazol-4-yl)glycerol 3-phosphate <=> 3-(Imidazol-4-yl)-2-oxopropyl phosphate. D-erythro-1-(Imidazol-4-yl)glycerol 3-phosphate <=> 3-(Imidazol-4-yl)-2-oxopropyl phosphate + H2O (R03457, EC 4.2.1.19). Catalysed by imidazoleglycerol-phosphate dehydratase: Reut_A3109.
(7) 3-(Imidazol-4-yl)-2-oxopropyl phosphate <=> L-Histidinol phosphate. L-Histidinol phosphate + 2-Oxoglutarate <=> 3-(Imidazol-4-yl)-2-oxopropyl phosphate + L-Glutamate (R03243, EC 2.6.1.9). Catalysed by histidinol-phosphate aminotransferase: Reut_A2574, Reut_A3110.
(8) L-Histidinol phosphate <=> L-Histidinol. L-Histidinol phosphate + H2O <=> L-Histidinol + Orthophosphate (R03013, EC 3.1.3.15). Catalysed by histidinol-phosphatase: Reut_A1769; histidinol-phosphatase: Reut_A2776.
(9) L-Histidinol <=> L-Histidinal. L-Histidinol + NAD+ <=> L-Histidinal + NADH + H+ (R03012, EC 1.1.1.23). Catalysed by histidinol dehydrogenase: Reut_A3111.
(10) L-Histidinal <=> L-Histidine. L-Histidinal + H2O + NAD+ <=> L-Histidine + NADH + H+ (R01163, EC 1.1.1.23). Catalysed by histidinol dehydrogenase: Reut_A3111.

Lysine biosynthesis, succinyl-DAP pathway, aspartate => lysine (module M00016, complete in this genome)
(1) L-Aspartate <=> 4-Phospho-L-aspartate. ATP + L-Aspartate <=> ADP + 4-Phospho-L-aspartate (R00480, EC 2.7.2.4). Catalysed by aspartate kinase: Reut_A1126.
(2) 4-Phospho-L-aspartate <=> L-Aspartate 4-semialdehyde. L-Aspartate 4-semialdehyde + Orthophosphate + NADP+ <=> 4-Phospho-L-aspartate + NADPH + H+ (R02291, EC 1.2.1.11). Catalysed by aspartate-semialdehyde dehydrogenase: Reut_A2310.
(3) L-Aspartate 4-semialdehyde <=> (2S,4S)-4-Hydroxy-2,3,4,5-tetrahydrodipicolinate. L-Aspartate 4-semialdehyde + Pyruvate <=> (2S,4S)-4-Hydroxy-2,3,4,5-tetrahydrodipicolinate + H2O (R10147, EC 4.3.3.7). Catalysed by 4-hydroxy-tetrahydrodipicolinate synthase: Reut_A1104.
(4) (2S,4S)-4-Hydroxy-2,3,4,5-tetrahydrodipicolinate <=> 2,3,4,5-Tetrahydrodipicolinate. 2,3,4,5-Tetrahydrodipicolinate + NAD+ + H2O <=> (2S,4S)-4-Hydroxy-2,3,4,5-tetrahydrodipicolinate + NADH + H+ (R04198, EC 1.17.1.8). Catalysed by 4-hydroxy-tetrahydrodipicolinate reductase: Reut_A2835, Reut_A3053. Alternatively: 2,3,4,5-Tetrahydrodipicolinate + NADP+ + H2O <=> (2S,4S)-4-Hydroxy-2,3,4,5-tetrahydrodipicolinate + NADPH + H+ (R04199, EC 1.17.1.8). Catalysed by 4-hydroxy-tetrahydrodipicolinate reductase: Reut_A2835, Reut_A3053.
(5) 2,3,4,5-Tetrahydrodipicolinate <=> N-Succinyl-2-L-amino-6-oxoheptanedioate. Succinyl-CoA + 2,3,4,5-Tetrahydrodipicolinate + H2O <=> CoA + N-Succinyl-2-L-amino-6-oxoheptanedioate (R04365, EC 2.3.1.117). Catalysed by 2,3,4,5-tetrahydropyridine-2,6-dicarboxylate N-succinyltransferase: Reut_A1892.
(6) N-Succinyl-2-L-amino-6-oxoheptanedioate <=> N-Succinyl-LL-2,6-diaminoheptanedioate. N-Succinyl-LL-2,6-diaminoheptanedioate + 2-Oxoglutarate <=> N-Succinyl-2-L-amino-6-oxoheptanedioate + L-Glutamate (R04475, EC 2.6.1.17). Catalysed by acetylornithine/N-succinyldiaminopimelate aminotransferase: Reut_A2723; N-succinyldiaminopimelate aminotransferase: Reut_A1891.
(7) N-Succinyl-LL-2,6-diaminoheptanedioate <=> LL-2,6-Diaminoheptanedioate. N-Succinyl-LL-2,6-diaminoheptanedioate + H2O <=> Succinate + LL-2,6-Diaminoheptanedioate (R02734, EC 3.5.1.18). Catalysed by succinyl-diaminopimelate desuccinylase: Reut_A1895.
(8) LL-2,6-Diaminoheptanedioate <=> meso-2,6-Diaminoheptanedioate (R02735, EC 5.1.1.7). Catalysed by diaminopimelate epimerase: Reut_A0198.
(9) meso-2,6-Diaminoheptanedioate <=> L-Lysine. meso-2,6-Diaminoheptanedioate <=> L-Lysine + CO2 (R00451, EC 4.1.1.20). Catalysed by diaminopimelate decarboxylase: Reut_A3139, Reut_B3685.

Cobalamin biosynthesis, cobyrinate a,c-diamide => cobalamin (module M00122, complete in this genome)
(1) Cob(II)yrinate a,c diamide <=> Adenosyl cobyrinate a,c diamide. 2 ATP + 2 Cob(II)yrinate a,c diamide + [Reduced NADPH---hemoprotein reductase] <=> 2 Triphosphate + 2 Adenosyl cobyrinate a,c diamide + [Oxidized NADPH---hemoprotein reductase] (R12184, EC 2.5.1.17). Catalysed by cob(I)alamin adenosyltransferase: Reut_A2786; cob(I)alamin adenosyltransferase: Reut_A0657.
(2) Adenosyl cobyrinate a,c diamide <=> Adenosyl cobyrinate hexaamide. Adenosyl cobyrinate a,c diamide + 4 L-Glutamine + 4 ATP + 4 H2O <=> Adenosyl cobyrinate hexaamide + 4 L-Glutamate + 4 Orthophosphate + 4 ADP (R05225, EC 6.3.5.10). Catalysed by adenosylcobyric acid synthase: Reut_A0665.
(3) Adenosyl cobyrinate hexaamide <=> Adenosyl cobinamide. ATP + Adenosyl cobyrinate hexaamide + (R)-1-Aminopropan-2-ol <=> ADP + Orthophosphate + Adenosyl cobinamide (R07302, EC 6.3.1.10). Catalysed by cobalamin biosynthesis protein CobC: Reut_A0662; adenosylcobinamide-phosphate synthase: Reut_A0663, Reut_A0903.
(4) Adenosyl cobinamide <=> Adenosyl cobinamide phosphate. Adenosyl cobinamide + ATP <=> Adenosyl cobinamide phosphate + ADP (R05221, EC 2.7.1.156). Catalysed by adenosylcobinamide kinase / adenosylcobinamide-phosphate guanylyltransferase: Reut_A0664. Alternatively: Adenosyl cobinamide + GTP <=> Adenosyl cobinamide phosphate + GDP (R06558, EC 2.7.1.156). Catalysed by adenosylcobinamide kinase / adenosylcobinamide-phosphate guanylyltransferase: Reut_A0664.
  Alternative to steps 3-4: Adenosyl cobyrinate hexaamide <=> Adenosyl cobinamide phosphate. Adenosyl cobyrinate hexaamide + D-1-Aminopropan-2-ol O-phosphate + ATP <=> Adenosyl cobinamide phosphate + ADP + Orthophosphate (R06529, EC 6.3.1.10). Catalysed by cobalamin biosynthesis protein CobC: Reut_A0662; adenosylcobinamide-phosphate synthase: Reut_A0663, Reut_A0903.
(5) Adenosyl cobinamide phosphate <=> Adenosine-GDP-cobinamide. Adenosyl cobinamide phosphate + GTP <=> Adenosine-GDP-cobinamide + Diphosphate (R05222, EC 2.7.7.62). Catalysed by adenosylcobinamide kinase / adenosylcobinamide-phosphate guanylyltransferase: Reut_A0664.
(6) New starting compound: Dimethylbenzimidazole <=> N1-(5-Phospho-alpha-D-ribosyl)-5,6-dimethylbenzimidazole. Nicotinate D-ribonucleotide + Dimethylbenzimidazole <=> Nicotinate + N1-(5-Phospho-alpha-D-ribosyl)-5,6-dimethylbenzimidazole + H+ (R04148, EC 2.4.2.21). Catalysed by nicotinate-nucleotide--dimethylbenzimidazole phosphoribosyltransferase: Reut_A0658.
(7) N1-(5-Phospho-alpha-D-ribosyl)-5,6-dimethylbenzimidazole <=> alpha-Ribazole. N1-(5-Phospho-alpha-D-ribosyl)-5,6-dimethylbenzimidazole + H2O <=> alpha-Ribazole + Orthophosphate (R04594, EC 3.1.3.73). Catalysed by alpha-ribazole phosphatase: Reut_A0660.
(8) Adenosine-GDP-cobinamide + alpha-Ribazole <=> Cobamide coenzyme. Cobamide coenzyme + GMP <=> Adenosine-GDP-cobinamide + alpha-Ribazole (R05223, EC 2.7.8.26). Catalysed by adenosylcobinamide-GDP ribazoletransferase: Reut_A0659.

Leucine degradation, leucine => acetoacetate + acetyl-CoA (module M00036, complete in this genome)
(1) L-Leucine <=> 4-Methyl-2-oxopentanoate. L-Leucine + 2-Oxoglutarate <=> 4-Methyl-2-oxopentanoate + L-Glutamate (R01090, EC 2.6.1.42). Catalysed by branched-chain amino acid aminotransferase: Reut_B4282.
(2) 4-Methyl-2-oxopentanoate + Enzyme N6-(lipoyl)lysine => [Dihydrolipoyllysine-residue (2-methylpropanoyl)transferase] S-(3-methylbutanoyl)dihydrolipoyllysine. 4-Methyl-2-oxopentanoate + Thiamin diphosphate <=> 3-Methyl-1-hydroxybutyl-ThPP + CO2 (R07601, EC 1.2.4.4). Catalysed by 2-oxoisovalerate dehydrogenase E1 component subunit alpha: Reut_B4976; 2-oxoisovalerate dehydrogenase E1 component subunit beta: Reut_B4977. Then: 3-Methyl-1-hydroxybutyl-ThPP + Enzyme N6-(lipoyl)lysine <=> [Dihydrolipoyllysine-residue (2-methylpropanoyl)transferase] S-(3-methylbutanoyl)dihydrolipoyllysine + Thiamin diphosphate (R07602, EC 1.2.4.4). Catalysed by 2-oxoisovalerate dehydrogenase E1 component subunit alpha: Reut_B4976; 2-oxoisovalerate dehydrogenase E1 component subunit beta: Reut_B4977.
(3) [Dihydrolipoyllysine-residue (2-methylpropanoyl)transferase] S-(3-methylbutanoyl)dihydrolipoyllysine <=> 3-Methylbutanoyl-CoA + Enzyme N6-(dihydrolipoyl)lysine. 3-Methylbutanoyl-CoA + Enzyme N6-(dihydrolipoyl)lysine <=> CoA + [Dihydrolipoyllysine-residue (2-methylpropanoyl)transferase] S-(3-methylbutanoyl)dihydrolipoyllysine (R04097, EC 2.3.1.168). Catalysed by 2-oxoisovalerate dehydrogenase E2 component (dihydrolipoyl transacylase): Reut_B4978.
(4) Enzyme N6-(dihydrolipoyl)lysine <=> Enzyme N6-(lipoyl)lysine. Reaction R07618 (Reut_A1306, Reut_A2045, Reut_B4451), as in step 6 of module M00009.
(5) From the product of step 3: 3-Methylbutanoyl-CoA <=> 3-Methylcrotonyl-CoA. 3-Methylbutanoyl-CoA + FAD <=> 3-Methylcrotonyl-CoA + FADH2 (R04095, EC 1.3.8.4, 1.3.8.7). Catalysed by acyl-CoA dehydrogenase: Reut_A1002, Reut_B3515, Reut_B3542, Reut_B3556, Reut_B4154, Reut_B4519, Reut_B4562, Reut_B4628, Reut_B5206, Reut_B5285, Reut_B5288, Reut_B5361, Reut_C6297, Reut_C6366; isovaleryl-CoA dehydrogenase: Reut_A0135, Reut_A1466.
(6) 3-Methylcrotonyl-CoA <=> 3-Methylglutaconyl-CoA. ATP + 3-Methylcrotonyl-CoA + HCO3- <=> ADP + Orthophosphate + 3-Methylglutaconyl-CoA (R04138, EC 6.4.1.4). Catalysed by 3-methylcrotonyl-CoA carboxylase alpha subunit: Reut_A0151, Reut_A1463; 3-methylcrotonyl-CoA carboxylase beta subunit: Reut_A0145, Reut_A1465.
(7) 3-Methylglutaconyl-CoA <=> (S)-3-Hydroxy-3-methylglutaryl-CoA. (S)-3-Hydroxy-3-methylglutaryl-CoA <=> 3-Methylglutaconyl-CoA + H2O (R02085, EC 4.2.1.18). Catalysed by methylglutaconyl-CoA hydratase: Reut_A1464.
(8) (S)-3-Hydroxy-3-methylglutaryl-CoA <=> Acetoacetate. (S)-3-Hydroxy-3-methylglutaryl-CoA <=> Acetyl-CoA + Acetoacetate (R01360, EC 4.1.3.4). Catalysed by hydroxymethylglutaryl-CoA lyase: Reut_A0153, Reut_A1462, Reut_A2107, Reut_B4194, Reut_C6248.

Gluconeogenesis, oxaloacetate => fructose-6P (module M00003, complete in this genome)
(1) Oxaloacetate <=> Phosphoenolpyruvate. GTP + Oxaloacetate <=> GDP + Phosphoenolpyruvate + CO2 (R00431, EC 4.1.1.32). Catalysed by phosphoenolpyruvate carboxykinase (GTP): Reut_A3420. Alternatively: ITP + Oxaloacetate <=> IDP + Phosphoenolpyruvate + CO2 (R00726, EC 4.1.1.32). Catalysed by phosphoenolpyruvate carboxykinase (GTP): Reut_A3420.
(2) Phosphoenolpyruvate <=> 2-Phospho-D-glycerate. 2-Phospho-D-glycerate <=> Phosphoenolpyruvate + H2O (R00658, EC 4.2.1.11). Catalysed by enolase 1/2/3: Reut_A1091.
(3) 2-Phospho-D-glycerate <=> 3-Phospho-D-glycerate (R01518, EC 5.4.2.11). Catalysed by 2,3-bisphosphoglycerate-dependent phosphoglycerate mutase: Reut_A0304; 2,3-bisphosphoglycerate-dependent phosphoglycerate mutase: Reut_A0479.
(4) 3-Phospho-D-glycerate <=> 3-Phospho-D-glyceroyl phosphate. ATP + 3-Phospho-D-glycerate <=> ADP + 3-Phospho-D-glyceroyl phosphate (R01512, EC 2.7.2.3). Catalysed by phosphoglycerate kinase: Reut_A0559.
(5) 3-Phospho-D-glyceroyl phosphate <=> D-Glyceraldehyde 3-phosphate. D-Glyceraldehyde 3-phosphate + Orthophosphate + NAD+ <=> 3-Phospho-D-glyceroyl phosphate + NADH + H+ (R01061, EC 1.2.1.12). Catalysed by glyceraldehyde 3-phosphate dehydrogenase (phosphorylating): Reut_A2840, Reut_B4995.
(6) D-Glyceraldehyde 3-phosphate <=> Glycerone phosphate (R01015, EC 5.3.1.1). Catalysed by triosephosphate isomerase (TIM): Reut_A0959.
(7) Glycerone phosphate + D-Glyceraldehyde 3-phosphate <=> D-Fructose 1,6-bisphosphate. D-Fructose 1,6-bisphosphate <=> Glycerone phosphate + D-Glyceraldehyde 3-phosphate (R01068, EC 4.1.2.13). Catalysed by fructose-bisphosphate aldolase, class I: Reut_B4512; fructose-bisphosphate aldolase, class II: Reut_A0557.
(8) D-Fructose 1,6-bisphosphate <=> D-Fructose 6-phosphate. D-Fructose 1,6-bisphosphate + H2O <=> D-Fructose 6-phosphate + Orthophosphate (R00762, EC 3.1.3.11). Catalysed by fructose-1,6-bisphosphatase I: Reut_A2444.

Deoxyribonucleotide biosynthesis, ADP/GDP/CDP/UDP => dATP/dGTP/dCTP/dUTP (module M00053, complete in this genome)
(1) ADP <=> dADP. dADP + Thioredoxin disulfide + H2O <=> Thioredoxin + ADP (R02017, EC 1.17.4.1). Catalysed by ribonucleoside-diphosphate reductase alpha chain: Reut_A2113, Reut_A2941; ribonucleoside-diphosphate reductase beta chain: Reut_A2940.
(2) dADP <=> dATP. ATP + dADP <=> ADP + dATP (R01137, EC 2.7.4.6). Catalysed by nucleoside-diphosphate kinase: Reut_A2090.
(3) New starting compound: GDP <=> dGDP. dGDP + Thioredoxin disulfide + H2O <=> GDP + Thioredoxin (R02019, EC 1.17.4.1). Catalysed by ribonucleoside-diphosphate reductase alpha chain: Reut_A2113, Reut_A2941; ribonucleoside-diphosphate reductase beta chain: Reut_A2940.
(4) dGDP <=> dGTP. ATP + dGDP <=> ADP + dGTP (R01857, EC 2.7.4.6). Catalysed by nucleoside-diphosphate kinase: Reut_A2090.
(5) New starting compound: CDP <=> dCDP. dCDP + Thioredoxin disulfide + H2O <=> Thioredoxin + CDP (R02024, EC 1.17.4.1). Catalysed by ribonucleoside-diphosphate reductase alpha chain: Reut_A2113, Reut_A2941; ribonucleoside-diphosphate reductase beta chain: Reut_A2940.
(6) dCDP <=> dCTP. ATP + dCDP <=> ADP + dCTP (R02326, EC 2.7.4.6). Catalysed by nucleoside-diphosphate kinase: Reut_A2090.
(7) New starting compound: UDP <=> dUDP. dUDP + Thioredoxin disulfide + H2O <=> Thioredoxin + UDP (R02018, EC 1.17.4.1). Catalysed by ribonucleoside-diphosphate reductase alpha chain: Reut_A2113, Reut_A2941; ribonucleoside-diphosphate reductase beta chain: Reut_A2940.
(8) dUDP <=> dUTP. ATP + dUDP <=> ADP + dUTP (R02331, EC 2.7.4.6). Catalysed by nucleoside-diphosphate kinase: Reut_A2090.

Benzoate degradation, benzoate => catechol / methylbenzoate => methylcatechol (module M00551, complete in this genome)
(1) Benzoate <=> (1R,6S)-1,6-Dihydroxycyclohexa-2,4-diene-1-carboxylate. Benzoate + NADH + H+ + Oxygen <=> (1R,6S)-1,6-Dihydroxycyclohexa-2,4-diene-1-carboxylate + NAD+ (R05621, EC 1.14.12.10). Catalysed by benzoate/toluate 1,2-dioxygenase subunit alpha: Reut_B4403; benzoate/toluate 1,2-dioxygenase subunit beta: Reut_B4404; benzoate/toluate 1,2-dioxygenase reductase component: Reut_B4405.
(2) (1R,6S)-1,6-Dihydroxycyclohexa-2,4-diene-1-carboxylate <=> Catechol. (1R,6S)-1,6-Dihydroxycyclohexa-2,4-diene-1-carboxylate + NAD+ <=> Catechol + NADH + CO2 + H+ (R00813, EC 1.3.1.25). Catalysed by dihydroxycyclohexadiene carboxylate dehydrogenase: Reut_B4406.
(3) New starting compound: Toluate <=> cis-1,2-Dihydroxy-4-methylcyclohexa-3,5-diene-1-carboxylate. Toluate + Oxygen + NADH + H+ <=> cis-1,2-Dihydroxy-4-methylcyclohexa-3,5-diene-1-carboxylate + NAD+ (R05290, EC 1.14.12.-). Catalysed by benzoate/toluate 1,2-dioxygenase subunit alpha: Reut_B4403; benzoate/toluate 1,2-dioxygenase subunit beta: Reut_B4404; benzoate/toluate 1,2-dioxygenase reductase component: Reut_B4405.
(4) cis-1,2-Dihydroxy-4-methylcyclohexa-3,5-diene-1-carboxylate <=> 4-Methylcatechol. cis-1,2-Dihydroxy-4-methylcyclohexa-3,5-diene-1-carboxylate + NAD+ <=> 4-Methylcatechol + CO2 + NADH + H+ (R05292, EC 1.3.1.67). Catalysed by dihydroxycyclohexadiene carboxylate dehydrogenase: Reut_B4406.
(5) New starting compound: o-Toluate <=> 1,2-Dihydroxy-6-methylcyclohexa-3,5-dienecarboxylate. o-Toluate + Oxygen + NADH + H+ <=> 1,2-Dihydroxy-6-methylcyclohexa-3,5-dienecarboxylate + NAD+ (R05428, EC 1.14.12.-). Catalysed by benzoate/toluate 1,2-dioxygenase subunit alpha: Reut_B4403; benzoate/toluate 1,2-dioxygenase subunit beta: Reut_B4404; benzoate/toluate 1,2-dioxygenase reductase component: Reut_B4405.
(6) 1,2-Dihydroxy-6-methylcyclohexa-3,5-dienecarboxylate <=> 2,3-Dihydroxytoluene. 1,2-Dihydroxy-6-methylcyclohexa-3,5-dienecarboxylate + NAD+ <=> 2,3-Dihydroxytoluene + NADH + CO2 + H+ (R05314, EC 1.3.1.68). Catalysed by dihydroxycyclohexadiene carboxylate dehydrogenase: Reut_B4406.
(7) New starting compound: m-Methylbenzoate <=> 1,6-Dihydroxy-5-methylcyclohexa-2,4-dienecarboxylate. m-Methylbenzoate + NADH + Oxygen + H+ <=> 1,6-Dihydroxy-5-methylcyclohexa-2,4-dienecarboxylate + NAD+ (R05665, EC 1.14.12.-). Catalysed by benzoate/toluate 1,2-dioxygenase subunit alpha: Reut_B4403; benzoate/toluate 1,2-dioxygenase subunit beta: Reut_B4404; benzoate/toluate 1,2-dioxygenase reductase component: Reut_B4405.
(8) 1,6-Dihydroxy-5-methylcyclohexa-2,4-dienecarboxylate <=> 2,3-Dihydroxytoluene. 1,6-Dihydroxy-5-methylcyclohexa-2,4-dienecarboxylate + NAD+ <=> 2,3-Dihydroxytoluene + CO2 + NADH + H+ (R05309, EC 1.3.1.-). Catalysed by dihydroxycyclohexadiene carboxylate dehydrogenase: Reut_B4406.

Ubiquinone biosynthesis, O2-independent, prokaryotes, chorismate (+ polyprenyl-PP) => ubiquinol (module M00989, complete in this genome)
(1) Chorismate <=> 4-Hydroxybenzoate. 4-Hydroxybenzoate + Pyruvate <=> Chorismate (R01302, EC 4.1.3.40). Catalysed by chorismate lyase: Reut_A2859.
(2) 4-Hydroxybenzoate + all-trans-Polyprenyl diphosphate <=> 4-Hydroxy-3-polyprenylbenzoate. all-trans-Polyprenyl diphosphate + 4-Hydroxybenzoate <=> 4-Hydroxy-3-polyprenylbenzoate + Diphosphate (R05000, EC 2.5.1.39). Catalysed by 4-hydroxybenzoate polyprenyltransferase: Reut_A2803.
(3) 4-Hydroxy-3-polyprenylbenzoate <=> 2-Polyprenylphenol. 2-Polyprenylphenol + CO2 <=> 4-Hydroxy-3-polyprenylbenzoate (R04985, EC 4.1.1.98). Catalysed by 4-hydroxy-3-polyprenylbenzoate decarboxylase: Reut_A0765; flavin prenyltransferase: Reut_A3048.
(4) 2-Polyprenylphenol <=> 2-Polyprenyl-6-hydroxyphenol. 2-Polyprenylphenol + Prephenate + Acceptor <=> 2-Polyprenyl-6-hydroxyphenol + Phenylpyruvate + CO2 + Reduced acceptor (R13439, EC 1.97.1.15). Catalysed by 2-(all-trans-polyprenyl)phenol 6-hydroxylase (prephenate) UbiU: Reut_B5060; 2-(all-trans-polyprenyl)phenol 6-hydroxylase (prephenate) UbiV: Reut_B5059.
(5) 2-Polyprenyl-6-hydroxyphenol <=> 2-Polyprenyl-6-methoxyphenol. 2-Polyprenyl-6-hydroxyphenol + S-Adenosyl-L-methionine <=> 2-Polyprenyl-6-methoxyphenol + S-Adenosyl-L-homocysteine (R08769, EC 2.1.1.222). Catalysed by 2-polyprenyl-6-hydroxyphenyl methylase / 3-demethylubiquinone-9 3-methyltransferase: Reut_A2580.
(6) 2-Polyprenyl-6-methoxyphenol <=> 2-Methoxy-6-all-trans-polyprenyl-1,4-benzoquinol. 2-Polyprenyl-6-methoxyphenol + Prephenate + Acceptor <=> 2-Methoxy-6-all-trans-polyprenyl-1,4-benzoquinol + Phenylpyruvate + CO2 + Reduced acceptor (R13440, EC 1.97.1.15). Catalysed by 2-(all-trans-polyprenyl)phenol 6-hydroxylase (prephenate) UbiU: Reut_B5060; 2-(all-trans-polyprenyl)phenol 6-hydroxylase (prephenate) UbiV: Reut_B5059.
(7) 2-Methoxy-6-all-trans-polyprenyl-1,4-benzoquinol <=> 5-Methoxy-2-methyl-3-(all-trans-polyprenyl)benzene-1,4-diol. S-Adenosyl-L-methionine + 2-Methoxy-6-all-trans-polyprenyl-1,4-benzoquinol <=> S-Adenosyl-L-homocysteine + 5-Methoxy-2-methyl-3-(all-trans-polyprenyl)benzene-1,4-diol (R09737, EC 2.1.1.201). Catalysed by demethylmenaquinone methyltransferase / 2-methoxy-6-polyprenyl-1,4-benzoquinol methylase: Reut_A0431.
(8) 5-Methoxy-2-methyl-3-(all-trans-polyprenyl)benzene-1,4-diol <=> 3-Demethylubiquinol. 5-Methoxy-2-methyl-3-(all-trans-polyprenyl)benzene-1,4-diol + Prephenate + Acceptor <=> 3-Demethylubiquinol + Phenylpyruvate + CO2 + Reduced acceptor (R13441, EC 1.97.1.15). Catalysed by 2-(all-trans-polyprenyl)phenol 6-hydroxylase (prephenate) UbiU: Reut_B5060; 2-(all-trans-polyprenyl)phenol 6-hydroxylase (prephenate) UbiV: Reut_B5059.
(9) 3-Demethylubiquinol <=> Ubiquinol. S-Adenosyl-L-methionine + 3-Demethylubiquinol <=> S-Adenosyl-L-homocysteine + Ubiquinol (R12657, EC 2.1.1.64). Catalysed by 2-polyprenyl-6-hydroxyphenyl methylase / 3-demethylubiquinone-9 3-methyltransferase: Reut_A2580.

PreQ1 biosynthesis, GTP => 7-Aminomethyl-7-deazaguanine (module M00988, complete in this genome)
(1) GTP <=> Formamidopyrimidine nucleoside triphosphate. Reaction R00428 (Reut_B3671, Reut_A0883), as in step 1 of module M00126.
(2) Formamidopyrimidine nucleoside triphosphate <=> 2,5-Diaminopyrimidine nucleoside triphosphate. Reaction R05046 (Reut_B3671, Reut_A0883), as in step 2 of module M00126.
(3) 2,5-Diaminopyrimidine nucleoside triphosphate <=> 2,5-Diamino-6-(5'-triphosphoryl-3',4'-trihydroxy-2'-oxopentyl)-amino-4-oxopyrimidine. Reaction R05048 (Reut_B3671, Reut_A0883), as in step 3 of module M00126.
(4) 2,5-Diamino-6-(5'-triphosphoryl-3',4'-trihydroxy-2'-oxopentyl)-amino-4-oxopyrimidine <=> 7,8-Dihydroneopterin 3'-triphosphate. Reaction R04639 (Reut_B3671, Reut_A0883), as in step 4 of module M00126.
(5) 7,8-Dihydroneopterin 3'-triphosphate <=> 6-Carboxy-5,6,7,8-tetrahydropterin. 7,8-Dihydroneopterin 3'-triphosphate + H2O <=> 6-Carboxy-5,6,7,8-tetrahydropterin + Acetaldehyde + Triphosphate (R09959, EC 4.1.2.50). Catalysed by 6-pyruvoyltetrahydropterin/6-carboxytetrahydropterin synthase: Reut_A1847.
(6) 6-Carboxy-5,6,7,8-tetrahydropterin <=> 7-Carboxy-7-carbaguanine. 6-Carboxy-5,6,7,8-tetrahydropterin <=> 7-Carboxy-7-carbaguanine + Ammonia (R10002, EC 4.3.99.3). Catalysed by 7-carboxy-7-deazaguanine synthase: Reut_A1848.
(7) 7-Carboxy-7-carbaguanine <=> 7-Cyano-7-carbaguanine. 2 ATP + Ammonia + 7-Carboxy-7-carbaguanine <=> 2 AMP + 2 Diphosphate + 7-Cyano-7-carbaguanine (R09978, EC 6.3.4.20). Catalysed by 7-cyano-7-deazaguanine synthase: Reut_A0798.
(8) 7-Cyano-7-carbaguanine <=> 7-Aminomethyl-7-carbaguanine. 7-Aminomethyl-7-carbaguanine + 2 NADP+ <=> 7-Cyano-7-carbaguanine + 2 NADPH + 2 H+ (R07605, EC 1.7.1.13). Catalysed by 7-cyano-7-deazaguanine reductase: Reut_A0412.

Methylcitrate cycle (module M00982, complete in this genome)
(1) Oxaloacetate + Propanoyl-CoA <=> 2-Methylcitrate. 2-Methylcitrate + CoA <=> Propanoyl-CoA + Oxaloacetate + H2O (R00931, EC 2.3.3.5). Catalysed by 2-methylcitrate synthase: Reut_A1809, Reut_A2329.
(2) 2-Methylcitrate <=> 2-Methyl-trans-aconitate. 2-Methylcitrate <=> 2-Methyl-trans-aconitate + H2O (R11263, EC 4.2.1.117). Catalysed by 2-methylcitrate dehydratase (2-methyl-trans-aconitate forming): Reut_A1810.
(3) 2-Methyl-trans-aconitate <=> (Z)-But-2-ene-1,2,3-tricarboxylate (R11264, EC 5.3.3.-). Catalysed by 2-methylaconitate isomerase: Reut_A1811.
(4) (Z)-But-2-ene-1,2,3-tricarboxylate <=> (2S,3R)-3-Hydroxybutane-1,2,3-tricarboxylate. (2S,3R)-3-Hydroxybutane-1,2,3-tricarboxylate <=> (Z)-But-2-ene-1,2,3-tricarboxylate + H2O (R04425, EC 4.2.1.99). Catalysed by aconitate hydratase 2 / 2-methylisocitrate dehydratase: Reut_B3464; aconitate hydratase A / 2-methylisocitrate dehydratase: Reut_A2331.
(5) (2S,3R)-3-Hydroxybutane-1,2,3-tricarboxylate <=> Succinate. (2S,3R)-3-Hydroxybutane-1,2,3-tricarboxylate <=> Pyruvate + Succinate (R00409, EC 4.1.3.30). Catalysed by isocitrate/methylisocitrate lyase: Reut_A0384, Reut_A1961; methylisocitrate lyase: Reut_A1808.
(6) Succinate <=> Fumarate. Reaction R02164 (Reut_A2323, Reut_A2322, Reut_A2325, Reut_A2324), as in step 8 of module M00009.
(7) Fumarate <=> (S)-Malate. Reaction R01082 (Reut_A2232, Reut_B5517), as in step 9 of module M00009.
